Published model iAbaylyiV4: superpathway of purine nucleotides de novo biosynthesis II
Organism: Acinetobacter baylyi ADP1
22 reactions and 18 genes.
The model file names no subsystems; reactions are grouped by the subsystem or pathway that their identifiers have in BiGG, VMH, KEGG or MetaCyc, so a group may be only a fragment of its pathway.

1. adp reductase
   adp + reduced thioredoxin → dadp + oxidized thioredoxin + h2o  (cytosol)
   Genes: ACIAD_RS03320 [ACIAD0724] and ACIAD_RS03315 [ACIAD0722]

2. dadp kinase
   atp + dadp ⇌ adp + datp  (cytosol)
   Genes: ndk [ACIAD0556]

3. gdp reductase
   gdp + reduced thioredoxin ⇌ dgdp + oxidized thioredoxin + h2o  (cytosol)
   Genes: ACIAD_RS03320 [ACIAD0724] and ACIAD_RS03315 [ACIAD0722]

4. dgdp kinase
   atp + dgdp ⇌ adp + dgtp  (cytosol)
   Genes: ndk [ACIAD0556]

5. imp dehydrogenase
   imp + nad + h2o ⇌ nadh + xanthosine-5-phosphate  (cytosol)
   Genes: guaB [ACIAD3503]

6. gmp synthase (glutamine-hydrolysing)
   atp + l-glutamine + h2o + xanthosine-5-phosphate ⇌ amp + l-glutamate + gmp + pyrophosphate  (cytosol)
   Genes: guaA [ACIAD0151]

7. gmp kinase
   atp + gmp ⇌ adp + gdp  (cytosol)
   Genes: gmk [ACIAD3324]

8. amidophosphoribosyltransferase
   l-glutamine + prpp + h2o → l-glutamate + pyrophosphate + 5-phosphoribosylamine  (cytosol)
   Genes: purF [ACIAD1323]

9. phosphoribosylamine--glycine ligase
   atp + glycine + 5-phosphoribosylamine → 5-phospho-ribosyl-glycineamide + adp + phosphate  (cytosol)
   Genes: purD [ACIAD2448]

10. phosphoribosylglycinamide formyltransferase 2
   5-phospho-ribosyl-glycineamide + atp + formate → 5'-phosphoribosyl-n-formylglycineamide + adp + phosphate  (cytosol)
   Genes: purT [ACIAD2078]

11. phosphoribosylformylglycinamidine synthase
   5'-phosphoribosyl-n-formylglycineamide + atp + l-glutamine + h2o → 5-phosphoribosyl-n-formylglycineamidine + adp + l-glutamate + phosphate  (cytosol)
   Genes: purL [ACIAD2612]

12. phosphoribosylformylglycinamidine cyclo-ligase
   5-phosphoribosyl-n-formylglycineamidine + atp → 5'-phosphoribosyl-5-aminoimidazole + adp + phosphate  (cytosol)
   Genes: purM [ACIAD2634]

13. phosphoribosylaminoimidazole carboxylase, atpase subunit
   5'-phosphoribosyl-5-aminoimidazole + atp + co2 + h2o → adp + n5-carboxyaminoimidazole ribonucleotide + phosphate  (cytosol)
   Genes: ACIAD_RS16545 [ACIAD3658]

14. phosphoribosylaminoimidazole carboxylase, mutase subunit
   n5-carboxyaminoimidazole ribonucleotide → phosphoribosyl-carboxy-aminoimidazole  (cytosol)
   Genes: purE [ACIAD3659]

15. phosphoribosylaminoimidazole-succinocarboxamide synthase
   atp + l-aspartate + phosphoribosyl-carboxy-aminoimidazole → adp + phosphate + 5'-phosphoribosyl-4-(n-succinocarboxamide)-5-aminoimidazole  (cytosol)
   Genes: purC [ACIAD3587]

16. adenylosuccinate lyase
   5'-phosphoribosyl-4-(n-succinocarboxamide)-5-aminoimidazole ⇌ aicar + fumarate  (cytosol)
   Genes: purB [ACIAD1219]

17. phosphoribosylaminoimidazolecarboxamide formyltransferase
   10-formyl-thf + aicar → phosphoribosyl-formamido-carboxamide + thf  (cytosol)
   Genes: purH [ACIAD2447]

18. imp cyclohydrolase
   imp + h2o ⇌ phosphoribosyl-formamido-carboxamide  (cytosol)
   Genes: purH [ACIAD2447]

19. adenylosuccinate lyase
   adenylo-succinate ⇌ amp + fumarate  (cytosol)
   Genes: purB [ACIAD1219]

20. adenylosuccinate synthase
   gtp + imp + l-aspartate ⇌ adenylo-succinate + gdp + phosphate  (cytosol)
   Genes: ACIAD_RS05785 [ACIAD1258]

21. gdp kinase
   atp + gdp ⇌ adp + gtp  (cytosol)
   Genes: ndk [ACIAD0556]

22. adenylate kinase
   amp + atp ⇌ 2 adp  (cytosol)
   Genes: adk [ACIAD1105]